# Benzoate degradation - Herbaspirillum sp. DW155
KEGG pathway hew00362
Organism: Herbaspirillum sp. DW155 (Prokaryotes > Bacteria > Betaproteobacteria > Herbaspirillum)
Projected from a reference pathway through KEGG orthologs, so not all of it need apply to this organism.
Class: Metabolism > Xenobiotics biodegradation and metabolism

Catechol ortho-cleavage, catechol => 3-oxoadipate (module M00568, complete in this genome)
1) Catechol => cis,cis-Muconate. Catechol + Oxygen <=> cis,cis-Muconate (R00817, EC 1.13.11.1). Catalysed by catechol 1,2-dioxygenase: catA (HBDW_11860), catA (HBDW_37620).
2) cis,cis-Muconate <=> (S)-5-Oxo-2,5-dihydrofuran-2-acetate (R06989, EC 5.5.1.1). Catalysed by muconate cycloisomerase: HBDW_11850, HBDW_37610.
3) (S)-5-Oxo-2,5-dihydrofuran-2-acetate <=> 2-Oxo-2,3-dihydrofuran-5-acetate (R06990, EC 5.3.3.4). Catalysed by muconolactone D-isomerase: catC (HBDW_11830).
4) 2-Oxo-2,3-dihydrofuran-5-acetate => 3-Oxoadipate. 2-Oxo-2,3-dihydrofuran-5-acetate + H2O <=> 3-Oxoadipate (R02991, EC 3.1.1.24). Catalysed by 3-oxoadipate enol-lactonase: pcaD (HBDW_11820), pcaD (HBDW_40780).

Further reactions
Cyclohexane-1-carboxylate => trans-4-Hydroxycyclohexanecarboxylate. Cyclohexane-1-carboxylate + 2 Reduced ferredoxin + Oxygen + 2 H+ <=> trans-4-Hydroxycyclohexanecarboxylate + 2 Oxidized ferredoxin + H2O (R13327, EC 1.14.15.40). Catalysed by ferredoxin, 2Fe-2S: fdx (HBDW_32420).
2-Hydroxy-2,4-pentadienoate => 4-Hydroxy-2-oxopentanoate. 2-Hydroxy-2,4-pentadienoate + H2O <=> 4-Hydroxy-2-oxopentanoate (R02601, EC 4.2.1.80). Catalysed by 2-oxopent-4-enoate/cis-2-oxohex-4-enoate hydratase: HBDW_03980.
Benzene-1,2,4-triol => 3-Hydroxy-cis,cis-muconate. Benzene-1,2,4-triol + Oxygen <=> 3-Hydroxy-cis,cis-muconate (R04061, EC 1.13.11.37). Catalysed by hydroxyquinol 1,2-dioxygenase: HBDW_38120.
2-Maleylacetate => 3-Oxoadipate. 3-Oxoadipate + NAD+ <=> 2-Maleylacetate + NADH + H+ (R02988, EC 1.3.1.32). Catalysed by maleylacetate reductase: HBDW_38110.
3-Oxoadipyl-CoA => Succinyl-CoA + Acetyl-CoA. Succinyl-CoA + Acetyl-CoA <=> CoA + 3-Oxoadipyl-CoA (R00829, EC 2.3.1.16, 2.3.1.174). Catalysed by acetyl-CoA acyltransferase: HBDW_02170, HBDW_09700; 3-oxoadipyl-CoA thiolase: pcaF (HBDW_40900), pcaF (HBDW_42700).
2-Maleylacetate => 3-Oxoadipate. 3-Oxoadipate + NADP+ <=> 2-Maleylacetate + NADPH + H+ (R02989, EC 1.3.1.32). Catalysed by maleylacetate reductase: HBDW_38110.
3,4-Dihydroxybenzoate => 3-Carboxy-cis,cis-muconate. 3,4-Dihydroxybenzoate + Oxygen <=> 3-Carboxy-cis,cis-muconate (R01631, EC 1.13.11.3). Catalysed by protocatechuate 3,4-dioxygenase, alpha subunit: HBDW_40760; protocatechuate 3,4-dioxygenase, beta subunit: pcaH (HBDW_40750).
3-Carboxy-cis,cis-muconate => 2-Carboxy-2,5-dihydro-5-oxofuran-2-acetate. 2-Carboxy-2,5-dihydro-5-oxofuran-2-acetate <=> 3-Carboxy-cis,cis-muconate (R03307, EC 5.5.1.2). Catalysed by 3-carboxy-cis,cis-muconate cycloisomerase: pcaB (HBDW_40770).
2-Carboxy-2,5-dihydro-5-oxofuran-2-acetate <=> 2-Oxo-2,3-dihydrofuran-5-acetate. 2-Carboxy-2,5-dihydro-5-oxofuran-2-acetate <=> 2-Oxo-2,3-dihydrofuran-5-acetate + CO2 (R03470, EC 4.1.1.44). Catalysed by 4-carboxymuconolactone decarboxylase: HBDW_07920, HBDW_46250.
Parapyruvate => Pyruvate. Parapyruvate <=> 2 Pyruvate (R00008, EC 4.1.3.17). Catalysed by 4-hydroxy-4-methyl-2-oxoglutarate aldolase: ligK (HBDW_12260).
4-Hydroxybenzoate <=> 3,4-Dihydroxybenzoate. 4-Hydroxybenzoate + Oxygen + NADPH + H+ <=> 3,4-Dihydroxybenzoate + NADP+ + H2O (R01298, EC 1.14.13.2). Catalysed by p-hydroxybenzoate 3-monooxygenase: HBDW_40720.
4-Hydroxybenzoyl-CoA => 4-Hydroxybenzoate. 4-Hydroxybenzoyl-CoA + H2O <=> 4-Hydroxybenzoate + CoA (R01301, EC 3.1.2.23). Catalysed by 4-hydroxybenzoyl-CoA thioesterase: HBDW_41000.
Pimeloyl-CoA => 6-Carboxyhex-2-enoyl-CoA. Pimeloyl-CoA + NAD+ <=> 6-Carboxyhex-2-enoyl-CoA + NADH + H+ (R05311, EC 1.3.1.62). Catalysed by pimeloyl-CoA dehydrogenase large subunit: HBDW_09690; pimeloyl-CoA dehydrogenase small subunit: HBDW_09680.
3-Hydroxypimeloyl-CoA => 3-Oxopimeloyl-CoA. 3-Hydroxypimeloyl-CoA + NAD+ <=> 3-Oxopimeloyl-CoA + NADH + H+ (R05305, EC 1.1.1.35). Catalysed by 3-hydroxyacyl-CoA dehydrogenase: HBDW_02160, HBDW_09710.
3-Oxopimeloyl-CoA => Glutaryl-CoA. 3-Oxopimeloyl-CoA + CoA <=> Glutaryl-CoA + Acetyl-CoA (R05586, EC 2.3.1.16). Catalysed by acetyl-CoA acyltransferase: HBDW_02170, HBDW_09700.
Glutaryl-CoA => Crotonoyl-CoA. Glutaryl-CoA + Electron-transferring flavoprotein <=> Crotonoyl-CoA + Reduced electron-transferring flavoprotein + CO2 (R02488, EC 1.3.8.6). Catalysed by glutaryl-CoA dehydrogenase: HBDW_09650.
Crotonoyl-CoA => (S)-3-Hydroxybutanoyl-CoA. (S)-3-Hydroxybutanoyl-CoA <=> Crotonoyl-CoA + H2O (R03026, EC 4.2.1.17). Catalysed by enoyl-CoA hydratase: HBDW_39900.
(S)-3-Hydroxybutanoyl-CoA => Acetoacetyl-CoA. (S)-3-Hydroxybutanoyl-CoA + NADP+ <=> Acetoacetyl-CoA + NADPH + H+ (R01976, EC 1.1.1.157). Catalysed by 3-hydroxybutyryl-CoA dehydrogenase: HBDW_42670.
Acetoacetyl-CoA => Acetyl-CoA. 2 Acetyl-CoA <=> CoA + Acetoacetyl-CoA (R00238, EC 2.3.1.16, 2.3.1.9). Catalysed by acetyl-CoA C-acetyltransferase: HBDW_02090, HBDW_39040, HBDW_40980; acetyl-CoA acyltransferase: HBDW_02170, HBDW_09700.
3-Hydroxybenzoate => 2,5-Dihydroxybenzoate. 3-Hydroxybenzoate + Oxygen + NADH + H+ <=> 2,5-Dihydroxybenzoate + NAD+ + H2O (R02589, EC 1.14.13.24). Catalysed by 3-hydroxybenzoate 6-monooxygenase: HBDW_00290.
(1E)-4-Oxobut-1-ene-1,2,4-tricarboxylate => 4-Carboxy-4-hydroxy-2-oxoadipate. 4-Carboxy-4-hydroxy-2-oxoadipate <=> (1E)-4-Oxobut-1-ene-1,2,4-tricarboxylate + H2O (R04478, EC 4.2.1.83). Catalysed by 4-oxalmesaconate hydratase: HBDW_12250.
4-Carboxy-4-hydroxy-2-oxoadipate <=> Oxaloacetate + Pyruvate (R00350, EC 4.1.3.17). Catalysed by 4-hydroxy-4-methyl-2-oxoglutarate aldolase: ligK.
(1E)-4-Oxobut-1-ene-1,2,4-tricarboxylate <=> (1E,3E)-4-Hydroxybuta-1,3-diene-1,2,4-tricarboxylate (R07839, EC 5.3.2.8). Catalysed by 4-oxalomesaconate tautomerase: HBDW_12240.
Benzoate => (1R,6S)-1,6-Dihydroxycyclohexa-2,4-diene-1-carboxylate. Benzoate + NADH + H+ + Oxygen <=> (1R,6S)-1,6-Dihydroxycyclohexa-2,4-diene-1-carboxylate + NAD+ (R05621, EC 1.14.12.10). Catalysed by benzoate/toluate 1,2-dioxygenase subunit alpha: HBDW_11870; benzoate/toluate 1,2-dioxygenase subunit beta: benB (HBDW_11880); benzoate/toluate 1,2-dioxygenase reductase component: HBDW_11890.
(1R,6S)-1,6-Dihydroxycyclohexa-2,4-diene-1-carboxylate => Catechol. (1R,6S)-1,6-Dihydroxycyclohexa-2,4-diene-1-carboxylate + NAD+ <=> Catechol + NADH + CO2 + H+ (R00813, EC 1.3.1.25). Catalysed by dihydroxycyclohexadiene carboxylate dehydrogenase: HBDW_11900.
Benzoate => (1R,6S)-1,6-Dihydroxycyclohexa-2,4-diene-1-carboxylate. Benzoate + NADPH + H+ + Oxygen <=> (1R,6S)-1,6-Dihydroxycyclohexa-2,4-diene-1-carboxylate + NADP+ (R05622, EC 1.14.12.10). Catalysed by benzoate/toluate 1,2-dioxygenase subunit alpha: HBDW_11870; benzoate/toluate 1,2-dioxygenase subunit beta: benB; benzoate/toluate 1,2-dioxygenase reductase component: HBDW_11890.

Other genes on the map
HBDW_40920: 3-oxoacid CoA-transferase subunit
HBDW_40910: CoA transferase subunit

Modules complete in this genome
Benzoate degradation, benzoate => catechol / methylbenzoate => methylcatechol (M00551)
Catechol ortho-cleavage, catechol => 3-oxoadipate (M00568)
